Pyrimidine metabolism in an organism that the file does not name
Subsystem of Prevotella_copri (ChildrenGutMicrobialGEMs), a genome-scale metabolic model of an organism that the file does not name. It holds 40 reactions.

reaction | equation | compartment | EC | gene rule | PMID
2',3'-Cyclic CMP 3'-nucleotidohydrolase | H2O + 2',3'-Cyclic CMP -> 3'-CMP | cyrosol | 3.1.4.16 | - | -
ATP:CMP phosphotransferase | ATP + dCMP <-> ADP + dCDP | cyrosol | 2.7.4.14 | - | -
UTP:ammonia ligase(ADP-forming) | ATP + NH3 + UTP <-> 2 H+ + ADP + Phosphate + CTP | cyrosol | 6.3.4.2 | - | -
Ribonucleotide reductase: CTP | trdrd + CTP -> trdox + H2O + dCTP | cyrosol | 1.17.4.2 | - | -
TRDR | H+ + trdox + NADPH <-> trdrd + NADP | cyrosol | 1.6.4.5 | - | -
Ribonucleotide reductase: UTP | trdrd + UTP -> trdox + H2O + dUTP | cyrosol | 1.17.4.2 | - | -
dUTP nucleotidohydrolase | H2O + dUTP -> PPi + dUMP | cyrosol | 3.6.1.19 | - | -
ATP:deoxyuridine 5'-phosphotransferase | ATP + Deoxyuridine <-> ADP + dUMP | cyrosol | 2.7.1.21 | - | -
5'-nucleotidase (dUMP) | H2O + dUMP -> H+ + Phosphate + Deoxyuridine | cyrosol | 3.1.3.5 | - | -
deoxyuridine:orthophosphate 2-deoxy-D-ribosyltransferase | H+ + Phosphate + Deoxyuridine <-> deoxyribose-1-phosphate + Uracil | cyrosol | 2.4.2.1 | - | -
UMP:pyrophosphate phosphoribosyltransferase | PPi + UMP <-> PRPP + Uracil | cyrosol | 2.4.2.9 | - | -
Uracil hydro-lyase (adding D-ribose 5-phosphate) | ribose-5-phosphate + Uracil -> H2O + Pseudouridine 5'-phosphate | cyrosol | 4.2.1.70 | - | -
Orotidine-5'-phosphate:pyrophosphate phosphoribosyltransferase | PRPP + Orotate -> PPi + Orotidylic acid | cyrosol | 2.4.2.10 | - | -
Orotidine-5'-phosphate carboxy-lyase | H+ + Orotidylic acid -> CO2 + UMP | cyrosol | 4.1.1.23 | - | -
Uridine 5'-monophosphate phosphohydrolase | H2O + UMP -> H+ + Phosphate + Uridine | cyrosol | 3.1.3.5 | - | -
ITP:uridine 5'-phosphotransferase | Uridine + ITP <-> UMP + IDP | cyrosol | 2.7.1.48 | - | -
ITP:cytidine 5'-phosphotransferase | Cytidine + ITP <-> CMP + IDP | cyrosol | 2.7.1.48 | - | -
ATP:uridine 5'-phosphotransferase | ATP + Uridine <-> ADP + UMP | cyrosol | 2.7.1.48 | - | -
GTP:uridine 5'-phosphotransferase | GTP + Uridine <-> GDP + UMP | cyrosol | 2.7.1.48 | - | -
ATP:nucleoside-phosphate phosphotransferase | ATP + UMP -> ADP + UDP | cyrosol | 2.7.4.- | unknown gene | -
5,10-Methylenetetrahydrofolate:dUMP C-methyltransferase | dUMP + 5-10-Methylenetetrahydrofolate -> dTMP + Dihydrofolate | cyrosol | 2.1.1.45 | unknown gene | -
ATP:thymidine 5'-phosphotransferase | ATP + Thymidine <-> ADP + dTMP | cyrosol | 2.7.1.21 | - | -
Thymidylate 5'-phosphohydrolase | H2O + dTMP -> H+ + Phosphate + Thymidine | cyrosol | 3.1.3.35 | - | -
ATP:dTMP phosphotransferase | ATP + dTMP -> ADP + dTDP | cyrosol | 2.7.4.12 | unknown gene | -
(S)-Dihydroorotate:oxygen oxidoreductase | O2 + S-Dihydroorotate -> H2O2 + Orotate | cyrosol | 1.3.3.1 | - | -
Cytidine-5'-monophosphate phosphohydrolase | H2O + CMP -> H+ + Cytidine + Phosphate | cyrosol | 3.1.3.5 | - | -
GTP:cytidine 5'-phosphotransferase | Cytidine + GTP <-> CMP + GDP | cyrosol | 2.7.1.- | - | -
Cytidine aminohydrolase | H+ + H2O + Cytidine -> NH3 + Uridine | cyrosol | 3.5.4.5 | - | -
UTP:cytidine 5'-phosphotransferase | Cytidine + UTP <-> CMP + UDP | cyrosol | 2.7.1.48 | - | -
ATP:cytidine 5'-phosphotransferase | ATP + Cytidine <-> ADP + CMP | cyrosol | 2.7.1.- | - | -
ATP:CMP phosphotransferase | ATP + CMP <-> ADP + CDP | cyrosol | 2.7.4.14 | - | -
ATP:nucleoside-diphosphate phosphatransferase | ATP + CDP -> ADP + CTP | cyrosol | 2.7.4.6 | unknown gene | -
2',3'-Cyclic UMP 3'-nucleotidohydrolase | H2O + 2',3'-Cyclic UMP -> 3'-UMP | cyrosol | 3.1.4.16 | - | -
2'-Deoxycytidine 5'-monophosphate phosphohydrolase | H2O + dCMP -> H+ + Phosphate + Deoxycytidine | cyrosol | 3.1.3.- | - | -
Deoxycytidine aminohydrolase | H+ + H2O + Deoxycytidine -> NH3 + Deoxyuridine | cyrosol | 3.5.4.14 | - | -
(S)-Dihydroorotate amidohydrolase | H2O + S-Dihydroorotate <-> H+ + N-Carbamoyl-L-aspartate | cyrosol | 3.5.2.3 | - | -
Carbon-dioxide:L-glutamine amido-ligase (ADP-forming, | 2 ATP + H2O + H2CO3 + L-Glutamine -> H+ + 2 ADP + Phosphate + L-Glutamate + Carbamoylphosphate | cyrosol | 6.3.5.5 | - | -
Carbamoyl-phosphate:L-aspartate carbamoyltransferase | L-Aspartate + Carbamoylphosphate -> 2 H+ + Phosphate + N-Carbamoyl-L-aspartate | cyrosol | 2.1.3.2 | - | -
dCMP aminohydrolase | H+ + H2O + dCMP -> NH3 + dUMP | cyrosol | 3.5.4.12 | - | -
UTP:ammonia ligase(ADP-forming) | ATP + H2O + L-Glutamine + UTP -> 2 H+ + ADP + Phosphate + L-Glutamate + CTP | cyrosol | 6.3.4.2 | - | -